AGORA 1.03 Campylobacter jejuni jejuni M1: Glycolysis/gluconeogenesis
Organism: Campylobacter jejuni jejuni M1
15 reactions and 13 genes.

- acetate + ATP + Coenzyme A => Acetyl-CoA + AMP + Diphosphate in the cytosol. Acetyl Coenzyme A Synthetase (EC 6.2.1.1), encoded by 645464.7.peg.1463.
- ethanol + Nicotinamide adenine dinucleotide <=> acetaldehyde + proton + Nicotinamide adenine dinucleotide - reduced in the cytosol. alcohol dehydrogenase (ethanol) (EC 1.1.1.1, 1.1.1.71), encoded by 645464.7.peg.1474.
- D-Glycerate 2-phosphate <=> Water + Phosphoenolpyruvate in the cytosol. Enolase (EC 4.2.1.11), encoded by 645464.7.peg.1596.
- ADP + proton + Phosphoenolpyruvate => ATP + pyruvate in the cytosol. Pyruvate Kinase (EC 2.7.1.40), encoded by 645464.7.peg.372.
- (S)-lactate + Nicotinamide adenine dinucleotide <=> proton + Nicotinamide adenine dinucleotide - reduced + pyruvate in the cytosol. L-Lactate Dehydrogenase (EC 1.1.1.27), encoded by 645464.7.peg.1133.
- D-Fructose 1,6-bisphosphate <=> Dihydroxyacetone phosphate + Glyceraldehyde 3-phosphate in the cytosol. Fructose-Bisphosphate Aldolase (EC 4.1.2.13), encoded by 645464.7.peg.567.
- Dihydroxyacetone phosphate <=> Glyceraldehyde 3-phosphate in the cytosol. Triose-Phosphate Isomerase (EC 5.3.1.1), encoded by 645464.7.peg.1339.
- Glyceraldehyde 3-phosphate + Nicotinamide adenine dinucleotide + hydrogenphosphate <=> 3-Phospho-D-glyceroyl phosphate + proton + Nicotinamide adenine dinucleotide - reduced in the cytosol. Glyceraldehyde-3-Phosphate Dehydrogenase (EC 1.2.1.12, 1.2.1.59), encoded by 645464.7.peg.1341.
- 3-Phospho-D-glycerate + ATP <=> 3-Phospho-D-glyceroyl phosphate + ADP in the cytosol. Phosphoglycerate Kinase (EC 2.7.2.3), encoded by 645464.7.peg.1340.
- D-Fructose 1,6-bisphosphate + Water => D-Fructose 6-phosphate + hydrogenphosphate in the cytosol. Fructose-Bisphosphatase (EC 3.1.3.11), encoded by 645464.7.peg.807.
- beta-D-glucose 6-phosphate <=> D-Fructose 6-phosphate in the cytosol. beta-D-Glucose 6-phosphate ketol-isomerase (EC 5.3.1.9), encoded by 645464.7.peg.1461.
- D-Glucose 6-phosphate <=> D-Fructose 6-phosphate in the cytosol. Glucose-6-Phosphate Isomerase (EC 5.3.1.9), encoded by 645464.7.peg.1461.
- D-Glycerate 2-phosphate <=> 3-Phospho-D-glycerate in the cytosol. Phosphoglycerate Mutase (EC 5.4.2.1, 5.4.2.11, 5.4.2.12), encoded by 645464.7.peg.414.
- D-Glucose 1-phosphate <=> D-Glucose 6-phosphate in the cytosol. Phosphoglucomutase (EC 5.4.2.2, 5.4.2.5, 5.4.2.8), encoded by 645464.7.peg.1345.
- D-Glucose 6-phosphate <=> beta-D-glucose 6-phosphate in the cytosol. alpha-D-Glucose 6-phosphate ketol-isomerase (EC 5.1.3.15, 5.3.1.9), encoded by 645464.7.peg.1461.